Drug metabolism - cytochrome P450 in Staphylococcus cohnii
Subsystem of 29382.24 (emmamglass/PATHGENN), a genome-scale metabolic model of Staphylococcus cohnii. It holds 4 reactions and 9 genes.
The model file names no subsystems; reactions are grouped by the subsystem or pathway that their identifiers have in BiGG, VMH, KEGG or MetaCyc, so a group may be only a fragment of its pathway.
Gene identifiers with a prefix, such as abs:AZOBR_p1130155, appear to be sequence matches in KEGG and can belong to other species.

1. 4-Glutathionyl Cyclophosphamide Hydrolase (rxn11808_c), EC 2.5.1.18
   Aldophosphamide + GSH ⇌ 4-Glutathionyl cyclophosphamide + H2O  (cytosol)
   Genes: abs:AZOBR_p1130155 or sar:SAR0971

2. 2-phenyl-1,3-propanediol monocarbamate:NAD+ oxidoreductase (rxn11834_c), EC 1.1.1.1
   2-Phenyl-1,3-propanediol monocarbamate + NAD ⇌ 3-Carbamoyl-2-phenylpropionaldehyde + NADH + H+  (cytosol)
   Genes: sca:SCA_2372 or reh:H16_B1699 or bcr:BCAH187_A3528 or efi:OG1RF_10106 or ssp:SSP1623 or reh:H16_B0517 or btw:BF38_4662

3. 4-hydroxy-5-phenyltetrahydro-1,3-oxazin-2-one:NAD+ oxidoreductase (rxn11838_c), EC 1.1.1.1
   4-Hydroxy-5-phenyltetrahydro-1,3-oxazin-2-one + NAD → 5-Phenyl-1,3-oxazinane-2,4-dione + NADH + H+  (cytosol)
   Genes: sca:SCA_2372 or reh:H16_B1699 or bcr:BCAH187_A3528 or efi:OG1RF_10106 or ssp:SSP1623 or reh:H16_B0517 or btw:BF38_4662

4. alcophosphamide:NAD+ oxidoreductase (rxn11809_c), EC 1.1.1.1
   NADH + H+ + Aldophosphamide ⇌ Alcophosphamide + NAD  (cytosol)
   Genes: sca:SCA_2372 or reh:H16_B1699 or bcr:BCAH187_A3528 or efi:OG1RF_10106 or ssp:SSP1623 or reh:H16_B0517 or btw:BF38_4662

Genes: abs:AZOBR_p1130155, sar:SAR0971, sca:SCA_2372, reh:H16_B1699, bcr:BCAH187_A3528, efi:OG1RF_10106, ssp:SSP1623, reh:H16_B0517, btw:BF38_4662